One subsystem of Model Exported from COBRA Toolbox (hongzhonglu/yeast_GEM_multi_omics_analysis), a genome-scale metabolic model of Saccharomyces cerevisiae S288C: 7 reactions and 4 genes.

1. 5,10-methylenetetrahydrofolate reductase (NADPH)
   5,10-methylenetetrahydrofolate + H+ + NADPH => 5-methyltetrahydrofolate + NADP(+)  (cytoplasm)
   Genes: MET13 or MET12
   Note: model.S(601,63) curated (PR #222)

2. methylenetetrahydrofolate dehydrogenase (NADP)
   5,10-methylenetetrahydrofolate + NADP(+) <=> 5,10-methenyl-THF + NADPH  (cytoplasm)
   Genes: ADE3

3. methenyltetrahydrofolate cyclohydrolase
   5,10-methenyl-THF + H2O <=> 10-formyl-THF + H+  (cytoplasm)
   Genes: ADE3

4. formate-tetrahydrofolate ligase
   ATP + formate + THF <=> 10-formyl-THF + ADP + phosphate  (cytoplasm)
   Genes: ADE3

5. formate-tetrahydrofolate ligase
   ATP + formate + THF <=> 10-formyl-THF + ADP + phosphate  (cytoplasm)
   Genes: MIS1

6. methenyltetrahydrifikate cyclohydrolase
   5,10-methenyl-THF + H2O <=> 10-formyl-THF + H+  (cytoplasm)
   Genes: MIS1

7. methylenetetrahydrofolate dehydrogenase (NADP)
   5,10-methylenetetrahydrofolate + NADP(+) <=> 5,10-methenyl-THF + NADPH  (cytoplasm)
   Genes: MIS1

Genes: MET13, MET12, ADE3, MIS1

Subsystem: One carbon pool by folate